1-Acyl-sn-glycero-3-phosphoethanolamine (N-C16:0) metabolism (SMP0683705)

Organism: Citrobacter youngae
Category: Metabolite Pathway / Metabolic
Propagated by homology from SMP0653487

Description
The metabolism of 1-Acyl-sn-glycero-3-phosphoethanolamine compounds represents a tightly coordinated sequence of biosynthetic and degradative processes that connect lipid metabolism with central carbon pathways such as glycolysis. The pathway typically begins with the formation of glycerol 3-phosphate, generated through the NADPH-dependent reduction of dihydroxyacetone phosphate (DHAP) by glycerol-3-phosphate dehydrogenase, linking the lipid pathway to glycolytic intermediates. This glycerol 3-phosphate then serves as a foundational scaffold for phospholipid biosynthesis. In the first acylation step, glycerol-3-phosphate acyltransferase transfers an acyl group from a corresponding acyl-CoA (such as lauroyl-, myristoyl-, or palmitoyl-CoA) to the sn-1 position, producing a lysophosphatidic acid (LysoPA) species. A second acyl chain, typically unsaturated, is added at the sn-2 position by 1-acylglycerol-3-phosphate O-acyltransferase, forming a fully acylated phosphatidic acid (PA). This PA is then activated by CDP-diglyceride synthetase using cytidine triphosphate (CTP) to yield CDP-diacylglycerol (CDP-DG), a key intermediate in the biosynthesis of phospholipids. Through the action of phosphatidylserine synthase, L-serine is incorporated to form phosphatidylserine (PS), which is subsequently decarboxylated by phosphatidylserine decarboxylase to produce phosphatidylethanolamine (PE). This PE can then undergo N-acylation of its ethanolamine headgroup, catalyzed by phospholipase A1, which transfers an additional acyl group (often saturated) from an acyl-CoA to form 1-Acyl-sn-glycero-3-phosphoethanolamine (N-acyl-PE). At this point, the N-acyl-PE molecule may function as a membrane-associated signaling or structural lipid. However, it can also be routed back into central metabolism. Glycerophosphoryl diester phosphodiesterase hydrolyzes the compound to yield 1-acyl-sn-glycerol 3-phosphate, ethanolamine, and a proton. The liberated ethanolamine is further catabolized by ethanolamine ammonia-lyase, which converts it into acetaldehyde and ammonia. Acetaldehyde is then oxidized by acetaldehyde dehydrogenase in the presence of NAD⁺ and Coenzyme A to form acetyl-CoA, a core metabolic intermediate that feeds directly into the TCA cycle or glycolysis via the acetyl-CoA.